Biotin metabolism in Chloroflexus aurantiacus (strain ATCC 29366 / DSM 635 / J-10-fl)
Subsystem of Path2Models BMID000000140966, a genome-scale metabolic model of Chloroflexus aurantiacus (strain ATCC 29366 / DSM 635 / J-10-fl). It holds 10 reactions and 9 genes.
The model assigns no subsystems; reactions are grouped by the KEGG pathway of their KEGG reaction, so a group may be only a fragment of its pathway. Arrows are two-way because the pipeline did not curate directions.

reaction | equation | compartment | EC | gene rule | PMID
MNXR48741_i: Biotinyl-5'-AMP:apo-[carboxylase] ligase (AMP-forming) | H(+) + AMP + Holo-[carboxylase] <=> biotinyl-5'-AMP + Apo-[carboxylase] | intracellular | 6.3.4.10, 6.3.4.11, 6.3.4.15, 6.3.4.9 | Caur_0481 | -
MNXR934_i: biotin:CoA ligase (AMP-forming) | H(+) + ATP + biotin <=> diphosphate(3-) + biotinyl-5'-AMP | intracellular | 6.2.1.11, 6.3.4.10, 6.3.4.11, 6.3.4.15, 6.3.4.9 | Caur_0481 | -
MNXR61368_i: 3-hydroxyglutaryl-[acp]-methyl-ester:NADP+ oxidoreductase | H(+) + NADPH + 3-Ketoglutaryl-[acp] methyl ester <=> NADP(+) + 3-Hydroxyglutaryl-[acp] methyl ester | intracellular | 1.1.1.100 | Caur_2733 or Caur_3262 or Caur_3422 or Caur_3773 | -
MNXR61369_i: 3-hydroxyglutaryl-[acp]-methyl-ester hydro-lyase | H2O + Enoylglutaryl-[acp] methyl ester <=> 3-Hydroxyglutaryl-[acp] methyl ester | intracellular | 4.2.1.59 | Caur_1433 | -
MNXR61370_i: glutaryl-[acp]-methyl-ester:NADP+ oxidoreductase | H(+) + NADPH + Enoylglutaryl-[acp] methyl ester <=> NADP(+) + Glutaryl-[acp] methyl ester | intracellular | 1.3.1.10 | Caur_2911 | -
MNXR61371_i: glutaryl-[acp]-methyl-ester:malonyl-[acyl-carrier protein] C-acyltransferase (decarboxylating) | CO(2) + holo-[acyl-carrier protein] + 3-Ketopimeloyl-[acp] methyl ester <=> carboxyacetyl-[acyl-carrier protein] + Glutaryl-[acp] methyl ester | intracellular | 2.3.1.179, 2.3.1.41 | Caur_1116 or Caur_1931 | -
MNXR61367_i: malonyl-[acyl-carrier protein]-methyl-ester:malonyl-[acyl-carrier protein] C-acyltransferase | CO(2) + holo-[acyl-carrier protein] + 3-Ketoglutaryl-[acp] methyl ester <=> carboxyacetyl-[acyl-carrier protein] + Malonyl-[acp] methyl ester | intracellular | 2.3.1.179, 2.3.1.41 | Caur_1116 or Caur_1931 | -
MNXR61372_i: 3-hydroxypimeloyl-[acp]-methyl-ester:NADP+ oxidoreductase | H(+) + NADPH + 3-Ketopimeloyl-[acp] methyl ester <=> NADP(+) + 3-Hydroxypimeloyl-[acp] methyl ester | intracellular | 1.1.1.100 | Caur_2733 or Caur_3262 or Caur_3422 or Caur_3773 | -
MNXR61373_i: 3-hydroxypimeloyl-[acp]-methyl-ester hydro-lyase | H2O + Enoylpimeloyl-[acp] methyl ester <=> 3-Hydroxypimeloyl-[acp] methyl ester | intracellular | 4.2.1.59 | Caur_1433 | -
MNXR61374_i: pimelyl-[acyl-carrier protein]-methyl-ester:NADP+ oxidoreductase | H(+) + NADPH + Enoylpimeloyl-[acp] methyl ester <=> Pimelyl-[acyl-carrier protein] methyl ester + NADP(+) | intracellular | 1.3.1.10 | Caur_2911 | -